A KEGG organism pathway
Organism: Sesamum indicum (sesame) (Eukaryotes > Plants > Eudicots > Sesame family) (part 5 of 13)
Genes are placed on KEGG's reference pathway by orthology. The organism may not use every step.

## Reaction sequence 54
3) (2R,3S)-3-Isopropylmalate <=> 4-Methyl-2-oxopentanoate. (2R,3S)-3-Isopropylmalate + NAD+ <=> (2S)-2-Isopropyl-3-oxosuccinate + NADH + H+ (R04426, EC 1.1.1.85). Catalysed by 3-isopropylmalate dehydrogenase: IMD2 (105158342). Then: 4-Methyl-2-oxopentanoate + CO2 <=> (2S)-2-Isopropyl-3-oxosuccinate (R01652). Non-enzymatic.

## Reaction sequence 55 (genes listed for only part of it)
1) Acetyl-CoA <=> Malonyl-CoA. ATP + Acetyl-CoA + HCO3- <=> ADP + Orthophosphate + Malonyl-CoA (R00742, EC 6.4.1.2). Catalysed by acetyl-CoA carboxylase, biotin carboxylase subunit: CAC2 (105156122); acetyl-CoA carboxylase carboxyl transferase subunit alpha: 105161564, 105172253, 105174533; acetyl-CoA carboxylase carboxyl transferase subunit beta: accD (11452420); acetyl-CoA carboxylase biotin carboxyl carrier protein: 105157971, 105161229; acetyl-CoA carboxylase / biotin carboxylase 1: 105165943.
2) Malonyl-CoA <=> Malonyl-[acyl-carrier protein]. Malonyl-CoA + Acyl-carrier protein <=> CoA + Malonyl-[acyl-carrier protein] (R01626, EC 2.3.1.39). Catalysed by [acyl-carrier-protein] S-malonyltransferase: EMB3147 (105163934).
3) From the substrate of step 1: Acetyl-CoA <=> Acetyl-[acyl-carrier protein]. Reaction R01624. No gene is listed for this step.
4) Acetyl-[acyl-carrier protein] + Malonyl-[acyl-carrier protein] <=> Acetoacetyl-[acp]. Reaction R04355 (105157825, 105161111, 105161953, 105165117, 105167301, 105173713, 105175693), as in step 1 of reaction sequence 1.
- Alternative to steps 3-4: Acetyl-CoA + Malonyl-[acyl-carrier protein] <=> Acetoacetyl-[acp]. Acetyl-CoA + Malonyl-[acyl-carrier protein] <=> Acetoacetyl-[acp] + CoA + CO2 (R10707, EC 2.3.1.180). Catalysed by 3-oxoacyl-[acyl-carrier-protein] synthase III: 105155690, 105162843.

## Reaction sequence 56
1) sn-Glycerol 3-phosphate <=> 1-Acyl-sn-glycerol 3-phosphate. sn-Glycerol 3-phosphate + Acyl-CoA <=> 1-Acyl-sn-glycerol 3-phosphate + CoA (R00851, EC 2.3.1.15). Catalysed by glycerol-3-phosphate O-acyltransferase: ATS1 (105155516); glycerol-3-phosphate O-acyltransferase 3/4: 105169845, 105172999; glycerol-3-phosphate acyltransferase: 105160959, 105161551, 105161787, GPAT1 (105165555), 105167212, GPAT4 (105172701), 105173162, 105173867, 105173926, 105174547.
2) 1-Acyl-sn-glycerol 3-phosphate <=> Phosphatidate. Phosphatidate + CoA <=> 1-Acyl-sn-glycerol 3-phosphate + Acyl-CoA (R02241, EC 2.3.1.51). Catalysed by 1-acyl-sn-glycerol-3-phosphate acyltransferase: 105166581; lysocardiolipin and lysophospholipid acyltransferase: LPAT4 (105159207), LPAT5 (105169610); lysophospholipid acyltransferase: 105157436, 105164145; lysophosphatidic acid acyltransferase / lysophosphatidylinositol acyltransferase: LPAT2 (105159729), LOC105162530 (105162530), LOC105163572 (105163572); TAG lipase / steryl ester hydrolase / phospholipase A2 / LPA acyltransferase: 105159874, 105162570.
3) Phosphatidate <=> 1,2-Diacyl-sn-glycerol. Phosphatidate + H2O <=> 1,2-Diacyl-sn-glycerol + Orthophosphate (R02239, EC 3.1.3.4). Catalysed by phosphatidate phosphatase LPIN: 105161430, 105166254, 105174391.
4) 1,2-Diacyl-sn-glycerol <=> Triacylglycerol. Triacylglycerol + CoA <=> 1,2-Diacyl-sn-glycerol + Acyl-CoA (R02251, EC 2.3.1.20). Catalysed by diacylglycerol O-acyltransferase 1: TAG1 (105173637); diacylglycerol O-acyltransferase 2, plant: DGAT2 (105176799); diacylglycerol O-acyltransferase 3, plant: DGAT3 (105167876); diacylglycerol/phytol O-acyltransferase: PES1 (105164133), 105177470.

## Reaction sequence 57
1) Octanoyl-[acp] <=> [Lipoyl-carrier protein E2]-N6-octanoyl-L-lysine. Octanoyl-[acp] + Lipoyl-carrier protein E2 <=> [Lipoyl-carrier protein E2]-N6-octanoyl-L-lysine + Acyl-carrier protein (R12427, EC 2.3.1.181). Catalysed by lipoyl(octanoyl) transferase: 105159197, 105166198.
2) [Lipoyl-carrier protein E2]-N6-octanoyl-L-lysine <=> Enzyme N6-(dihydrolipoyl)lysine. [Lipoyl-carrier protein E2]-N6-octanoyl-L-lysine + [Fe-S] cluster scaffold protein carrying a [4Fe-4S]2+ cluster + 2 S-Adenosyl-L-methionine + 2 Reduced [2Fe-2S] ferredoxin + 8 H+ <=> Enzyme N6-(dihydrolipoyl)lysine + [Fe-S] cluster scaffold protein + 2 Hydrogen sulfide + 4 Fe2+ + 2 L-Methionine + 2 5'-Deoxyadenosine + 2 Oxidized [2Fe-2S] ferredoxin (R12423, EC 2.8.1.8). Catalysed by lipoyl synthase: 105156140, 105157355.
3) From the substrate of step 1: Octanoyl-[acp] <=> [Glycine cleavage system H]-N6-octanoyl-L-lysine. Octanoyl-[acp] + Glycine cleavage system H <=> [Glycine cleavage system H]-N6-octanoyl-L-lysine + Acyl-carrier protein (R12428, EC 2.3.1.181). Catalysed by lipoyl(octanoyl) transferase: 105159197, 105166198; lipoyl(octanoyl) transferase 2: LIP2 (105167073).
4) [Glycine cleavage system H]-N6-octanoyl-L-lysine <=> Dihydrolipoylprotein. [Glycine cleavage system H]-N6-octanoyl-L-lysine + [Fe-S] cluster scaffold protein carrying a [4Fe-4S]2+ cluster + 2 S-Adenosyl-L-methionine + 2 Reduced [2Fe-2S] ferredoxin + 8 H+ <=> Dihydrolipoylprotein + [Fe-S] cluster scaffold protein + 2 Hydrogen sulfide + 4 Fe2+ + 2 L-Methionine + 2 5'-Deoxyadenosine + 2 Oxidized [2Fe-2S] ferredoxin (R12424, EC 2.8.1.8). Catalysed by lipoyl synthase: 105156140, 105157355.

## Reaction sequence 58
1) D-Fructose 6-phosphate <=> D-Glucosamine 6-phosphate. L-Glutamine + D-Fructose 6-phosphate <=> L-Glutamate + D-Glucosamine 6-phosphate (R00768, EC 2.6.1.16). Catalysed by glutamine---fructose-6-phosphate transaminase (isomerizing): 105169380, 105172125.
2) D-Glucosamine 6-phosphate <=> N-Acetyl-D-glucosamine 6-phosphate. Acetyl-CoA + D-Glucosamine 6-phosphate <=> CoA + N-Acetyl-D-glucosamine 6-phosphate (R02058, EC 2.3.1.4). Catalysed by glucosamine-phosphate N-acetyltransferase: GNA1 (105174066).
3) N-Acetyl-D-glucosamine 6-phosphate <=> N-Acetyl-alpha-D-glucosamine 1-phosphate (R08193, EC 5.4.2.3). Catalysed by phosphoacetylglucosamine mutase: DRT101 (105155939).
4) N-Acetyl-alpha-D-glucosamine 1-phosphate <=> UDP-N-acetyl-alpha-D-glucosamine. UTP + N-Acetyl-alpha-D-glucosamine 1-phosphate <=> Diphosphate + UDP-N-acetyl-alpha-D-glucosamine (R00416, EC 2.7.7.23). Catalysed by UDP-N-acetylglucosamine/UDP-N-acetylgalactosamine diphosphorylase: GLCNAC1PUT1 (105175890).

## Reaction sequence 59
1) Chorismate <=> Prephenate (R01715, EC 5.4.99.5). Catalysed by chorismate mutase: CM2 (105164857), 105177288.
2) Prephenate <=> L-Arogenate. Oxaloacetate + L-Arogenate <=> L-Aspartate + Prephenate (R01731, EC 2.6.1.78). Catalysed by bifunctional aspartate aminotransferase and glutamate/aspartate-prephenate aminotransferase: AAT. Alternatively: L-Arogenate + 2-Oxoglutarate <=> Prephenate + L-Glutamate (R07276, EC 2.6.1.79). Catalysed by bifunctional aspartate aminotransferase and glutamate/aspartate-prephenate aminotransferase: AAT.
3) L-Arogenate <=> L-Phenylalanine. L-Arogenate <=> L-Phenylalanine + H2O + CO2 (R00691, EC 4.2.1.51, 4.2.1.91). Catalysed by arogenate/prephenate dehydratase: 105159014, ADT1 (105167990), 105169982, ADT2 (105170337), 105170790.

## Reaction sequence 60
1) L-Ornithine <=> L-Glutamate 5-semialdehyde. L-Ornithine + 2-Oxoglutarate <=> L-Glutamate 5-semialdehyde + L-Glutamate (R00667, EC 2.6.1.13). Catalysed by ornithine--oxo-acid transaminase: DELTA-OAT (105175741).
2) L-Glutamate 5-semialdehyde <=> (S)-1-Pyrroline-5-carboxylate. L-Glutamate 5-semialdehyde <=> (S)-1-Pyrroline-5-carboxylate + H2O (R03314). Non-enzymatic.
3) (S)-1-Pyrroline-5-carboxylate <=> L-Proline. L-Proline + NAD+ <=> (S)-1-Pyrroline-5-carboxylate + NADH + H+ (R01248, EC 1.5.1.2). Catalysed by pyrroline-5-carboxylate reductase: P5CR (105162585). Alternatively: L-Proline + NADP+ <=> (S)-1-Pyrroline-5-carboxylate + NADPH + H+ (R01251, EC 1.5.1.2). Catalysed by pyrroline-5-carboxylate reductase: P5CR.
4) L-Proline <=> (S)-1-Pyrroline-5-carboxylate. L-Proline + Quinone <=> (S)-1-Pyrroline-5-carboxylate + Hydroquinone (R01253, EC 1.5.5.2). Catalysed by proline dehydrogenase: 105177580.

## Reaction sequence 61
1) 5-(2-Hydroxyethyl)-4-methylthiazole <=> 4-Methyl-5-(2-phosphooxyethyl)thiazole. ATP + 5-(2-Hydroxyethyl)-4-methylthiazole <=> ADP + 4-Methyl-5-(2-phosphooxyethyl)thiazole (R04448, EC 2.7.1.50). Catalysed by hydroxyethylthiazole kinase: 105172037.
2) New starting compound: 4-Amino-5-hydroxymethyl-2-methylpyrimidine <=> 4-Amino-2-methyl-5-(phosphooxymethyl)pyrimidine. ATP + 4-Amino-5-hydroxymethyl-2-methylpyrimidine <=> ADP + 4-Amino-2-methyl-5-(phosphooxymethyl)pyrimidine (R03471, EC 2.7.1.49). Catalysed by hydroxymethylpyrimidine kinase / phosphomethylpyrimidine kinase / thiamine-phosphate diphosphorylase: TH1.
3) 4-Amino-2-methyl-5-(phosphooxymethyl)pyrimidine <=> 4-Amino-5-hydroxymethyl-2-methylpyrimidine diphosphate. Reaction R04509 (TH1), as in step 4 of reaction sequence 38.
4) 4-Amino-5-hydroxymethyl-2-methylpyrimidine diphosphate + 4-Methyl-5-(2-phosphooxyethyl)thiazole <=> Thiamin monophosphate. 4-Amino-5-hydroxymethyl-2-methylpyrimidine diphosphate + 4-Methyl-5-(2-phosphooxyethyl)thiazole <=> Diphosphate + Thiamin monophosphate (R03223, EC 2.5.1.3). Catalysed by hydroxymethylpyrimidine kinase / phosphomethylpyrimidine kinase / thiamine-phosphate diphosphorylase: TH1.

## Reaction sequence 62
1) Lycopene <=> delta-Carotene (R06963, EC 5.5.1.18). Catalysed by lycopene epsilon-cyclase: LUT2 (105161879).
2) delta-Carotene <=> alpha-Carotene (R06962, EC 5.5.1.19). Catalysed by lycopene beta-cyclase: LYC (105159883).
3) alpha-Carotene <=> Zeinoxanthin. alpha-Carotene + 2 Reduced ferredoxin + H+ + Oxygen <=> Zeinoxanthin + 2 Oxidized ferredoxin + H2O (R07530, EC 1.14.15.24, 1.14.-.-). Catalysed by beta-carotene 3-hydroxylase: 105160437, 105166704; beta-ring hydroxylase: CYP97A3 (105161176).
4) Zeinoxanthin <=> Lutein. Zeinoxanthin + [Reduced NADPH---hemoprotein reductase] + Oxygen <=> Lutein + [Oxidized NADPH---hemoprotein reductase] + H2O (R07531, EC 1.14.14.158). Catalysed by carotenoid epsilon hydroxylase: LUT1 (105174233).

## Reaction sequence 63
1) Violaxanthin <=> Antheraxanthin. Violaxanthin + Ascorbate <=> Antheraxanthin + Dehydroascorbate + H2O (R07178, EC 1.23.5.1). Catalysed by violaxanthin de-epoxidase: NPQ1 (105161169).
2) Antheraxanthin <=> Zeaxanthin. Antheraxanthin + Ascorbate <=> Zeaxanthin + Dehydroascorbate + H2O (R07179, EC 1.23.5.1). Catalysed by violaxanthin de-epoxidase: NPQ1.
3) Zeaxanthin <=> Antheraxanthin. Zeaxanthin + 2 Reduced ferredoxin + 2 H+ + Oxygen <=> Antheraxanthin + 2 Oxidized ferredoxin + H2O (R06946, EC 1.14.15.21). Catalysed by zeaxanthin epoxidase: 105161901, 105168657, 105168669, ABA1 (105177618).
4) Antheraxanthin <=> Violaxanthin. Antheraxanthin + 2 Reduced ferredoxin + 2 H+ + Oxygen <=> Violaxanthin + 2 Oxidized ferredoxin + H2O (R06947, EC 1.14.15.21). Catalysed by zeaxanthin epoxidase: 105161901, 105168657, 105168669, ABA1.

## Reaction sequence 64
1) Lycopene <=> gamma-Carotene (R05341, EC 5.5.1.19). Catalysed by lycopene beta-cyclase: LYC.
2) gamma-Carotene <=> beta-Carotene (R03824, EC 5.5.1.19). Catalysed by lycopene beta-cyclase: LYC.
3) beta-Carotene => beta-Cryptoxanthin. beta-Carotene + 2 Reduced ferredoxin + H+ + Oxygen <=> beta-Cryptoxanthin + 2 Oxidized ferredoxin + H2O (R07558, EC 1.14.15.24, 1.14.-.-). Catalysed by beta-carotene 3-hydroxylase: 105160437, 105166704; beta-ring hydroxylase: CYP97A3.
4) beta-Cryptoxanthin => Zeaxanthin. beta-Cryptoxanthin + 2 Reduced ferredoxin + H+ + Oxygen <=> Zeaxanthin + 2 Oxidized ferredoxin + H2O (R07559, EC 1.14.15.24, 1.14.-.-). Catalysed by beta-carotene 3-hydroxylase: 105160437, 105166704; beta-ring hydroxylase: CYP97A3.

## Reaction sequence 65
1) 3-Phospho-D-glycerate <=> 3-Phosphonooxypyruvate. 3-Phospho-D-glycerate + NAD+ <=> 3-Phosphonooxypyruvate + NADH + H+ (R01513, EC 1.1.1.95). Catalysed by D-3-phosphoglycerate dehydrogenase / 2-oxoglutarate reductase: 105157901, 105172836.
2) 3-Phosphonooxypyruvate <=> O-Phospho-L-serine. O-Phospho-L-serine + 2-Oxoglutarate <=> 3-Phosphonooxypyruvate + L-Glutamate (R04173, EC 2.6.1.52). Catalysed by phosphoserine aminotransferase: 105162711, 105178401.
3) O-Phospho-L-serine <=> L-Serine. O-Phospho-L-serine + H2O <=> L-Serine + Orthophosphate (R00582, EC 3.1.3.3). Catalysed by phosphoserine phosphatase: PSP (105168866).

## Reaction sequence 66
1) L-Glutamate <=> 4-Aminobutanoate. L-Glutamate <=> 4-Aminobutanoate + CO2 (R00261, EC 4.1.1.15). Catalysed by glutamate decarboxylase: 105167783, 105168543, 105178200.
2) 4-Aminobutanoate <=> Succinate semialdehyde. 4-Aminobutanoate + Pyruvate <=> Succinate semialdehyde + L-Alanine (R10178, EC 2.6.1.96). Catalysed by 4-aminobutyrate---pyruvate transaminase: POP2 (105178585).
3) Succinate semialdehyde <=> Succinate. Succinate semialdehyde + NAD+ + H2O <=> Succinate + NADH + H+ (R00713, EC 1.2.1.24). Catalysed by succinate-semialdehyde dehydrogenase, mitochondrial: ALDH5F1 (105175117).

## Reaction sequence 67
1) L-Methionine <=> S-Adenosyl-L-methionine. Reaction R00177 (MTO3, 105161359, 105168993, 105170745, 105172459, 105174259), as in step 1 of reaction sequence 16.
2) S-Adenosyl-L-methionine <=> 1-Aminocyclopropane-1-carboxylate. S-Adenosyl-L-methionine <=> 1-Aminocyclopropane-1-carboxylate + 5'-Methylthioadenosine (R00179, EC 4.4.1.14). Catalysed by 1-aminocyclopropane-1-carboxylate synthase: 105158571, 105162012, 105162155, 105162216, 105173819, 105177851; 1-aminocyclopropane-1-carboxylate synthase 1/2/6: 105158273, 105164055, 105171944, 105171945, ACS1 (105173022).
3) 1-Aminocyclopropane-1-carboxylate <=> Ethylene. 1-Aminocyclopropane-1-carboxylate + Ascorbate + Oxygen <=> Ethylene + Cyanide ion + Dehydroascorbate + CO2 + 2 H2O (R07214, EC 1.14.17.4). Catalysed by aminocyclopropanecarboxylate oxidase: 105155254, 105159448, 105161839, 105162912, 105162915, 105162916, 105162918, 105162919, 105162920, 105162921, 105162966, 105168010, 105173607, 105175306, 105180280.

## Reaction sequence 68
1) Dimethylallyl diphosphate + Isopentenyl diphosphate <=> Geranyl diphosphate. Dimethylallyl diphosphate + Isopentenyl diphosphate <=> Diphosphate + Geranyl diphosphate (R01658, EC 2.5.1.1). Catalysed by farnesyl diphosphate synthase: 105168062, FPS1 (105175220), 105176576; geranylgeranyl diphosphate synthase, type II: 105159217, 105166180, GGR (105173013), 105174873, 105176175, 105176367, 105177958, 105177959; geranyl diphosphate synthase: GPS1 (105175753).
2) Geranyl diphosphate + Isopentenyl diphosphate <=> trans,trans-Farnesyl diphosphate. Geranyl diphosphate + Isopentenyl diphosphate <=> Diphosphate + trans,trans-Farnesyl diphosphate (R02003, EC 2.5.1.10). Catalysed by farnesyl diphosphate synthase: 105168062, FPS1, 105176576; geranylgeranyl diphosphate synthase, type II: 105159217, 105166180, GGR, 105174873, 105176175, 105176367, 105177958, 105177959.
3) trans,trans-Farnesyl diphosphate + Isopentenyl diphosphate <=> Geranylgeranyl diphosphate. trans,trans-Farnesyl diphosphate + Isopentenyl diphosphate <=> Diphosphate + Geranylgeranyl diphosphate (R02061, EC 2.5.1.29). Catalysed by geranylgeranyl diphosphate synthase, type II: 105159217, 105166180, GGR, 105174873, 105176175, 105176367, 105177958, 105177959.

## Reaction sequence 69
1) 1D-myo-Inositol 1,3,4-trisphosphate <=> 1D-myo-Inositol 1,3,4,6-tetrakisphosphate. ATP + 1D-myo-Inositol 1,3,4-trisphosphate <=> ADP + 1D-myo-Inositol 1,3,4,6-tetrakisphosphate (R03429, EC 2.7.1.159). Catalysed by inositol-1,3,4-trisphosphate 5/6-kinase / inositol-tetrakisphosphate 1-kinase: LOC105159068 (105159068), ITPK1 (105160205), LOC105165150 (105165150), LOC105169348 (105169348), LOC105179082 (105179082); inositol-1,3,4-trisphosphate 5/6-kinase: ITPK4 (105166633).
2) 1D-myo-Inositol 1,3,4,6-tetrakisphosphate <=> 1D-myo-Inositol 1,3,4,5,6-pentakisphosphate. ATP + 1D-myo-Inositol 1,3,4,6-tetrakisphosphate <=> ADP + 1D-myo-Inositol 1,3,4,5,6-pentakisphosphate (R03478, EC 2.7.1.140). Catalysed by inositol-polyphosphate multikinase: LOC105158271 (105158271).
3) 1D-myo-Inositol 1,3,4,5,6-pentakisphosphate <=> Phytic acid. Phytic acid + ADP <=> 1D-myo-Inositol 1,3,4,5,6-pentakisphosphate + ATP (R05202, EC 2.7.1.158). Catalysed by inositol-pentakisphosphate 2-kinase: 105166115.

## Reaction sequence 70
1) Naringenin <=> Dihydrokaempferol. Naringenin + 2-Oxoglutarate + Oxygen <=> Dihydrokaempferol + Succinate + CO2 (R02444, EC 1.14.11.9). Catalysed by naringenin 3-dioxygenase: F3H (105166042).
2) Dihydrokaempferol <=> cis-3,4-Leucopelargonidin. cis-3,4-Leucopelargonidin + NADP+ <=> Dihydrokaempferol + NADPH + H+ (R03123, EC 1.1.1.219). Catalysed by bifunctional dihydroflavonol 4-reductase/flavanone 4-reductase: LOC105165774 (105165774).
3) cis-3,4-Leucopelargonidin <=> Pelargonidin. cis-3,4-Leucopelargonidin + 2-Oxoglutarate + Oxygen <=> Pelargonidin + Succinate + CO2 + 2 H2O (R04276, EC 1.14.20.4). Catalysed by anthocyanidin synthase: 105156784.

## Reaction sequence 71
1) L-Glutamate <=> L-Glutamyl 5-phosphate. ATP + L-Glutamate <=> ADP + L-Glutamyl 5-phosphate (R00239, EC 2.7.2.11). Catalysed by delta-1-pyrroline-5-carboxylate synthetase: 105160941, 105161590, 105167125.
2) L-Glutamyl 5-phosphate <=> L-Glutamate 5-semialdehyde. L-Glutamate 5-semialdehyde + Orthophosphate + NADP+ <=> L-Glutamyl 5-phosphate + NADPH + H+ (R03313, EC 1.2.1.41). Catalysed by delta-1-pyrroline-5-carboxylate synthetase: 105160941, 105161590, 105167125.
3) L-Glutamate 5-semialdehyde <=> (S)-1-Pyrroline-5-carboxylate. L-Glutamate 5-semialdehyde <=> (S)-1-Pyrroline-5-carboxylate + H2O (R03314). Non-enzymatic.
4) (S)-1-Pyrroline-5-carboxylate <=> L-Proline. Reaction R01251 (P5CR), as in step 3 of reaction sequence 60.

## Reaction sequence 72
1) Triacylglycerol <=> 1,2-Diacyl-sn-glycerol. Triacylglycerol + H2O <=> 1,2-Diacyl-sn-glycerol + Fatty acid (R02250, EC 3.1.1.3). Catalysed by TAG lipase / steryl ester hydrolase / phospholipase A2 / LPA acyltransferase: 105159874, 105162570.
2) 1,2-Diacyl-sn-glycerol <=> 1-Acylglycerol. 1,2-Diacyl-sn-glycerol + H2O <=> 1-Acylglycerol + Fatty acid (R02687, EC 3.1.1.3). Catalysed by TAG lipase / steryl ester hydrolase / phospholipase A2 / LPA acyltransferase: 105159874, 105162570.
3) 1-Acylglycerol <=> Glycerol. 1-Acylglycerol + H2O <=> Glycerol + Fatty acid (R01351, EC 3.1.1.23). Catalysed by acylglycerol lipase: 105158196, 105161810, 105165222, 105165804, 105175512, 105175930.

## Reaction sequence 73
1) Choline <=> Betaine aldehyde. Choline + Oxygen + 2 Reduced ferredoxin + 2 H+ <=> Betaine aldehyde + 2 H2O + 2 Oxidized ferredoxin (R07409, EC 1.14.15.7). Catalysed by choline monooxygenase: 105173913.
2) Betaine aldehyde <=> Betaine. Betaine aldehyde + NAD+ + H2O <=> Betaine + NADH + 2 H+ (R02565, EC 1.2.1.8). Catalysed by betaine-aldehyde dehydrogenase: 105168729; aldehyde dehydrogenase family 7 member A1: ALDH7B4 (105157813). Alternatively: Betaine aldehyde + NADP+ + H2O <=> Betaine + NADPH + 2 H+ (R02566, EC 1.2.1.8). Catalysed by betaine-aldehyde dehydrogenase: 105168729; aldehyde dehydrogenase family 7 member A1: ALDH7B4.

## Reaction sequence 74
1) Nitrate <=> Nitrite. Nitrite + NAD+ + H2O <=> Nitrate + NADH + H+ (R00794, EC 1.7.1.1, 1.7.1.2). Catalysed by nitrate reductase (NAD(P)H): 105171134, 105176500. Alternatively: Nitrite + NADP+ + H2O <=> Nitrate + NADPH + H+ (R00796, EC 1.7.1.2, 1.7.1.3). Catalysed by nitrate reductase (NAD(P)H): 105171134, 105176500.
2) Nitrite <=> Ammonia. Ammonia + 2 H2O + 6 Oxidized ferredoxin <=> Nitrite + 6 Reduced ferredoxin + 6 H+ (R00790, EC 1.7.7.1). Catalysed by ferredoxin-nitrite reductase: NIR1 (105169542).

## Reaction sequence 75
1) Pectin <=> Pectate. Pectin + n H2O <=> n Methanol + Pectate (R02362, EC 3.1.1.11). Catalysed by pectinesterase: 105155220, 105156869, 105156874, 105156875, 105156876, 105156877, 105156878, 105156879, 105156880, 105157056, 105157884, PE11 (105159289), 105160587, 105160588, 105160728, 105160759, 105160762, 105160763, 105160984, 105161968, 105161970, 105162040, 105162989, 105163015, 105163103, 105163348, 105165101, PME31 (105167644), 105167953, 105171115, 105171126, 105171551, 105171552, 105171553, 105172399, 105172400, 105173558, 105173729, 105173733, 105173838, 105174825, 105174827, 105175159, 105176630, 105179050, 105179222, 110011249.
2) Pectate <=> Digalacturonate. Pectate + H2O <=> Digalacturonate + Pectate (R02360, EC 3.2.1.15). Catalysed by polygalacturonase: 105157084, 105157588, 105157590, 105158817, 105159012, 105162093, 105162539, 105167158, 105167159, 105167213, 105173346, 105173504, 105177336, 105178073, 110011681, 110011707.
3) Digalacturonate <=> D-Galacturonate. Digalacturonate + H2O <=> 2 D-Galacturonate (R07413, EC 3.2.1.67). Catalysed by galacturan 1,4-alpha-galacturonidase: 105155410, 105156628, 105157055, 105158101, 105158680, 105163101, 105165213, 105165832, 105165841, 105167567, 105168277, 105171554, 105176039, 105176040, 105176060, 105176071, 105176078, 105176083, 105178103.

## Reaction sequence 76
1) Ethanolamine <=> Ethanolamine phosphate. ATP + Ethanolamine <=> ADP + Ethanolamine phosphate (R01468, EC 2.7.1.82). Catalysed by ethanolamine kinase: EMB1187 (105166441); choline/ethanolamine kinase: 105175823, 105178768.
2) Ethanolamine phosphate <=> CDP-ethanolamine. CTP + Ethanolamine phosphate <=> Diphosphate + CDP-ethanolamine (R02038, EC 2.7.7.14). Catalysed by ethanolamine-phosphate cytidylyltransferase: 105173864, 105173868, PECT1 (105180010).
3) CDP-ethanolamine <=> Phosphatidylethanolamine. CDP-ethanolamine + 1,2-Diacyl-sn-glycerol <=> CMP + Phosphatidylethanolamine (R02057, EC 2.7.8.1). Catalysed by ethanolaminephosphotransferase: 105156445, 105161554.

## Reaction sequence 77
1) Carbamoyl phosphate + L-Ornithine <=> L-Citrulline. Carbamoyl phosphate + L-Ornithine <=> Orthophosphate + L-Citrulline (R01398, EC 2.1.3.3). Catalysed by ornithine carbamoyltransferase: OTC (105175725).
2) L-Citrulline + L-Aspartate <=> N-(L-Arginino)succinate. ATP + L-Citrulline + L-Aspartate <=> AMP + Diphosphate + N-(L-Arginino)succinate (R01954, EC 6.3.4.5). Catalysed by argininosuccinate synthase: LOC105163023 (105163023), LOC105165186 (105165186).
3) N-(L-Arginino)succinate <=> L-Arginine + Fumarate. N-(L-Arginino)succinate <=> Fumarate + L-Arginine (R01086, EC 4.3.2.1). Catalysed by argininosuccinate lyase: 105173494.

## Reaction sequence 78
1) UDP-glucose <=> UDP-glucuronate. UDP-glucose + H2O + 2 NAD+ <=> UDP-glucuronate + 2 NADH + 2 H+ (R00286, EC 1.1.1.22). Catalysed by UDPglucose 6-dehydrogenase: 105157968, 105167638, 105177312.
2) UDP-glucuronate <=> UDP-D-xylose. UDP-glucuronate <=> UDP-D-xylose + CO2 (R01384, EC 4.1.1.35). Catalysed by UDP-glucuronate decarboxylase: 105156486, 105161434, 105163124, 105165224, 105171535, 105173665, 105173667, 105174398, 105179814; UDP-apiose/xylose synthase: 105169967, 105170777.
3) UDP-D-xylose <=> UDP-L-arabinose. UDP-L-arabinose <=> UDP-D-xylose (R01473, EC 5.1.3.5). Catalysed by UDP-arabinose 4-epimerase: 105167431, 105175836, 105178576.

## Reaction sequence 79
1) D-Glucose 1-phosphate <=> UDP-glucose. Reaction R00289 (105168361, 105179334, USP, UGP3), as in step 1 of reaction sequence 47.
2) UDP-glucose <=> UDP-6-sulfoquinovose. UDP-glucose + Sulfite <=> UDP-6-sulfoquinovose + H2O (R05775, EC 3.13.1.1). Catalysed by UDP-sulfoquinovose synthase: SQD1 (105176996).
3) UDP-6-sulfoquinovose + 1,2-Diacyl-sn-glycerol <=> Sulfoquinovosyldiacylglycerol. UDP-6-sulfoquinovose + 1,2-Diacyl-sn-glycerol <=> Sulfoquinovosyldiacylglycerol + UDP (R06867). Catalysed by sulfoquinovosyltransferase: 105161555, 105174543.

## Reaction sequence 80
1) UDP-glucose <=> UDP-4-dehydro-6-deoxy-D-glucose. UDP-glucose <=> UDP-4-dehydro-6-deoxy-D-glucose + H2O (R00293, EC 4.2.1.76). Catalysed by UDP-glucose 4,6-dehydratase: 105165479, 105165578, 105176910.
2) UDP-4-dehydro-6-deoxy-D-glucose <=> UDP-4-keto-rhamnose (R08704, EC 1.1.1.-, 5.1.3.-). Catalysed by 3,5-epimerase/4-reductase: NRS/ER (105157346).
3) UDP-4-keto-rhamnose <=> UDP-L-rhamnose. UDP-4-keto-rhamnose + NADPH + H+ <=> UDP-L-rhamnose + NADP+ (R08705, EC 1.1.1.-). Catalysed by 3,5-epimerase/4-reductase: NRS/ER.

## Reaction sequence 81
1) myo-Inositol <=> D-Glucuronate. myo-Inositol + Oxygen <=> D-Glucuronate + H2O (R01184, EC 1.13.99.1). Catalysed by inositol oxygenase: 105157705, 105161008, 105162022, 105162023, MIOX2 (105173576), 105173577.
2) D-Glucuronate <=> D-Glucuronate 1-phosphate. ATP + D-Glucuronate <=> ADP + D-Glucuronate 1-phosphate (R01476, EC 2.7.1.43). Catalysed by glucuronokinase: 105176311.
3) D-Glucuronate 1-phosphate <=> UDP-glucuronate. UTP + D-Glucuronate 1-phosphate <=> Diphosphate + UDP-glucuronate (R01381, EC 2.7.7.64). Catalysed by UDP-sugar pyrophosphorylase: USP.

## Reaction sequence 82
1) Sulfate <=> Adenylyl sulfate. ATP + Sulfate <=> Diphosphate + Adenylyl sulfate (R00529, EC 2.7.7.4). Catalysed by 3'-phosphoadenosine 5'-phosphosulfate synthase: 105158413, 105168363, 105171289.
2) Adenylyl sulfate <=> Sulfite. AMP + Sulfite + Glutathione disulfide <=> Adenylyl sulfate + 2 Glutathione (R05717, EC 1.8.4.9). Catalysed by adenylyl-sulfate reductase (glutathione): 105167991, 105175419.
3) Sulfite <=> Hydrogen sulfide. Hydrogen sulfide + 6 Oxidized ferredoxin + 3 H2O <=> Sulfite + 6 Reduced ferredoxin + 6 H+ (R00859, EC 1.8.7.1). Catalysed by sulfite reductase (ferredoxin): 105163629, 105170808.

## Reaction sequence 83
1) L-Serine <=> O-Acetyl-L-serine. L-Serine + Acetyl-CoA <=> O-Acetyl-L-serine + CoA (R00586, EC 2.3.1.30). Catalysed by serine O-acetyltransferase: 105162018, 105173601, 105174954, 105175246, 105176611.
2) O-Acetyl-L-serine + Hydrogen sulfide <=> L-Cysteine. O-Acetyl-L-serine + Hydrogen sulfide <=> L-Cysteine + Acetate (R00897, EC 2.5.1.47). Catalysed by cysteine synthase: 105157001, OASB (105158804), 105171352, 105174960; L-3-cyanoalanine synthase/ cysteine synthase: CYSC1 (105172766).

## Reaction sequence 84
1) L-Arginine <=> L-Ornithine. L-Arginine + H2O <=> L-Ornithine + Urea (R00551, EC 3.5.3.1). Catalysed by arginase: 105171167.
2) L-Ornithine <=> Putrescine. L-Ornithine <=> Putrescine + CO2 (R00670, EC 4.1.1.17). Catalysed by ornithine decarboxylase: 105165953.

## Reaction sequence 85
1) L-Glutamate <=> gamma-L-Glutamyl-L-cysteine. ATP + L-Glutamate + L-Cysteine <=> ADP + Orthophosphate + gamma-L-Glutamyl-L-cysteine (R00894, EC 6.3.2.2). Catalysed by glutamate---cysteine ligase: 105157843, 105164094.
2) gamma-L-Glutamyl-L-cysteine <=> Glutathione. ATP + gamma-L-Glutamyl-L-cysteine + Glycine <=> ADP + Orthophosphate + Glutathione (R00497, EC 6.3.2.3). Catalysed by glutathione synthase: GSH2 (105166553).

## Reaction sequence 86
1) Sphingosine <=> Sphingosine 1-phosphate. Sphingosine + ATP <=> Sphingosine 1-phosphate + ADP (R01926, EC 2.7.1.91). Catalysed by sphingosine kinase: SPHK1 (105175465).
2) Sphingosine 1-phosphate <=> Ethanolamine phosphate. Sphingosine 1-phosphate <=> Ethanolamine phosphate + Hexadecenal (R06516, EC 4.1.2.27). Catalysed by sphinganine-1-phosphate aldolase: DPL1 (105168441).

## Reaction sequence 87
1) Homogentisate + all-trans-Nonaprenyl diphosphate <=> 2-Methyl-6-solanyl-1,4-benzoquinol. Homogentisate + all-trans-Nonaprenyl diphosphate <=> 2-Methyl-6-solanyl-1,4-benzoquinol + Diphosphate + CO2 (R08782, EC 2.5.1.117). Catalysed by homogentisate solanesyltransferase: 105159639.
2) 2-Methyl-6-solanyl-1,4-benzoquinol <=> Plastoquinol-9. S-Adenosyl-L-methionine + 2-Methyl-6-solanyl-1,4-benzoquinol <=> S-Adenosyl-L-homocysteine + Plastoquinol-9 (R10709, EC 2.1.1.295). Catalysed by MPBQ/MSBQ methyltransferase: APG1.

## Reaction sequence 88
1) L-Arabinose <=> beta-L-Arabinose 1-phosphate. ATP + L-Arabinose <=> ADP + beta-L-Arabinose 1-phosphate (R01754, EC 2.7.1.46). Catalysed by L-arabinokinase: 105161628, 105164954.
2) beta-L-Arabinose 1-phosphate <=> UDP-L-arabinose. UTP + beta-L-Arabinose 1-phosphate <=> Diphosphate + UDP-L-arabinose (R03077, EC 2.7.7.64). Catalysed by UDP-sugar pyrophosphorylase: USP.

## Reaction sequence 89
1) GDP-mannose <=> GDP-4-dehydro-6-deoxy-D-mannose. GDP-mannose <=> GDP-4-dehydro-6-deoxy-D-mannose + H2O (R00888, EC 4.2.1.47). Catalysed by GDPmannose 4,6-dehydratase: 105178138.
2) GDP-4-dehydro-6-deoxy-D-mannose <=> GDP-L-fucose. GDP-L-fucose + NADP+ <=> GDP-4-dehydro-6-deoxy-D-mannose + NADPH + H+ (R05692, EC 1.1.1.271). Catalysed by GDP-L-fucose synthase: 105155621.

## Reaction sequence 90
1) L-Fucose <=> L-Fucose 1-phosphate. ATP + L-Fucose <=> ADP + L-Fucose 1-phosphate (R03161, EC 2.7.1.52). Catalysed by fucokinase / fucose-1-phosphate guanylyltransferase: FKGP (105173828).
2) L-Fucose 1-phosphate <=> GDP-L-fucose. GTP + L-Fucose 1-phosphate <=> Diphosphate + GDP-L-fucose (R01951, EC 2.7.7.30). Catalysed by fucokinase / fucose-1-phosphate guanylyltransferase: FKGP.

## Reaction sequence 91
1) Acetyl-CoA + Oxaloacetate <=> Citrate. Reaction R00351 (CSY3, 105168530, 105173380), as in step 1 of reaction sequence 24.
2) Citrate <=> Isocitrate. Reaction R01325 (105174871, 105176689, 105178516), as in step 2 of reaction sequence 24. Then: Reaction R01900 (105174871, 105176689, 105178516), as in step 2 of reaction sequence 24. Alternatively: Reaction R01324 (105174871, 105176689, 105178516), as in step 2 of reaction sequence 24.
3) Isocitrate <=> 2-Oxoglutarate. Reaction R01899 (CICDH, 105168086, 105176349), as in step 3 of reaction sequence 24. Then: Reaction R00268 (CICDH, 105168086, 105176349), as in step 3 of reaction sequence 24. Alternatively: Reaction R00267 (CICDH, 105168086, 105176349), as in step 3 of reaction sequence 24. Alternatively: Reaction R00709 (105161377, 105169847, 105173000, 105174309), as in step 3 of reaction sequence 24.
4) 2-Oxoglutarate + Enzyme N6-(lipoyl)lysine => [Dihydrolipoyllysine-residue succinyltransferase] S-succinyldihydrolipoyllysine. 2-Oxoglutarate + Thiamin diphosphate <=> 3-Carboxy-1-hydroxypropyl-ThPP + CO2 (R00621, EC 1.2.4.2). Catalysed by 2-oxoglutarate dehydrogenase E1 component: 105167725, 105172198. Then: 3-Carboxy-1-hydroxypropyl-ThPP + Enzyme N6-(lipoyl)lysine <=> [Dihydrolipoyllysine-residue succinyltransferase] S-succinyldihydrolipoyllysine + Thiamin diphosphate (R03316, EC 1.2.4.2). Catalysed by 2-oxoglutarate dehydrogenase E1 component: 105167725, 105172198. Alternatively: 2-Oxoglutarate + Enzyme N6-(lipoyl)lysine <=> [Dihydrolipoyllysine-residue succinyltransferase] S-succinyldihydrolipoyllysine + CO2 (R01700, EC 1.2.4.2). Catalysed by 2-oxoglutarate dehydrogenase E1 component: 105167725, 105172198.
5) [Dihydrolipoyllysine-residue succinyltransferase] S-succinyldihydrolipoyllysine => Succinyl-CoA + Enzyme N6-(dihydrolipoyl)lysine. Succinyl-CoA + Enzyme N6-(dihydrolipoyl)lysine <=> CoA + [Dihydrolipoyllysine-residue succinyltransferase] S-succinyldihydrolipoyllysine (R02570, EC 2.3.1.61). Catalysed by 2-oxoglutarate dehydrogenase E2 component (dihydrolipoamide succinyltransferase): 105173879, 105173897.

Name of this pathway: Metabolic pathways - Sesamum indicum (sesame)
KEGG pathway sind01100
